AGORA2 Escherichia coli PA14: Phenylalanine metabolism
Organism: Escherichia coli PA14
25 reactions and 24 genes.

reaction | equation | compartment | EC | gene rule | PMID
3-hydroxycinnamate hydroxylase | 3-hydroxycinnamic acid + proton + Nicotinamide adenine dinucleotide - reduced + O2 → 2,3-dihydroxicinnamic acid + Water + Nicotinamide adenine dinucleotide | cytosol | 1.14.13.- | ECPA14_RS03065 | -
3-(3-hydroxy-phenyl)propionate hydroxylase | 3-(3-hydroxy-phenyl)propionate + proton + Nicotinamide adenine dinucleotide - reduced + O2 → 3-(2,3-Dihydroxyphenyl)propanoate + Water + Nicotinamide adenine dinucleotide | cytosol | 1.14.13.- | ECPA14_RS03065 | -
Cinnamate dioxygenase | trans-Cinnamate + proton + Nicotinamide adenine dinucleotide - reduced + O2 → cis-3-(3-carboxyethenyl)-3,5-cyclohexadiene-1,2-diol + Nicotinamide adenine dinucleotide | cytosol | 1.14.12.19, 1.14.12.- | ECPA14_RS19100 or ECPA14_RS19105 | -
2,3-dihydroxycinnamate dehydrogenase | cis-3-(3-carboxyethenyl)-3,5-cyclohexadiene-1,2-diol + Nicotinamide adenine dinucleotide → 2,3-dihydroxicinnamic acid + proton + Nicotinamide adenine dinucleotide - reduced | cytosol | 1.3.1.87 | ECPA14_RS19115 | -
3-deoxy-D-arabino-heptulosonate 7-phosphate synthetase | D-Erythrose 4-phosphate + Water + Phosphoenolpyruvate → 2-Dehydro-3-deoxy-D-arabino-heptonate 7-phosphate + hydrogenphosphate | cytosol | 4.1.2.15 | unknown gene and (ECPA14_RS19420 or ECPA14_RS05115 or ECPA14_RS13425) and unknown gene | -
3-dehydroquinate synthase | 2-Dehydro-3-deoxy-D-arabino-heptonate 7-phosphate → 3-Dehydroquinate + hydrogenphosphate | cytosol | 4.2.3.4 | ECPA14_RS23470 | -
3-dehydroquinate dehydratase, irreversible | 3-Dehydroquinate → 3-Dehydroshikimate + Water | cytosol | 4.2.1.10 | ECPA14_RS13360 | -
shikimate dehydrogenase | 3-Dehydroshikimate + proton + Nicotinamide adenine dinucleotide phosphate - reduced ⇌ Nicotinamide adenine dinucleotide phosphate + Shikimate | cytosol | 1.1.1.25 | ECPA14_RS23015 or ECPA14_RS13355 | -
shikimate kinase | ATP + Shikimate → ADP + proton + Shikimate 5-phosphate | cytosol | 2.7.1.71 | 1005495.3.4225_1.peg | -
3-phosphoshikimate 1-carboxyvinyltransferase | Phosphoenolpyruvate + Shikimate 5-phosphate ⇌ 5-O-(1-Carboxyvinyl)-3-phosphoshikimate + hydrogenphosphate | cytosol | 2.5.1.19 | 1005495.3.1153_6.peg | -
chorismate synthase | 5-O-(1-Carboxyvinyl)-3-phosphoshikimate → chorismate + hydrogenphosphate | cytosol | 4.2.3.5 | 1005495.3.3140.peg | -
chorismate mutase | chorismate → Prephenate | cytosol | 5.4.99.5 | 1005495.3.3444_10_13.peg or 1005495.3.3445_10_23.peg | -
L-arogenate:2-oxoglutarate aminotransferase | L-Arogenate + Oxaloacetate ⇌ L-aspartate + Prephenate | cytosol | 2.6.1.57 | 1005495.3.1173_16_21.peg or 1005495.3.1173_16_21.peg or 1005495.3.2738_20.peg or 1005495.3.4992_16.peg | -
prephenate dehydratase | proton + Prephenate → Carbon dioxide + Water + keto-phenylpyruvate | cytosol | 4.2.1.51 | 1005495.3.3444_10_13.peg | -
Phenylalanine Transaminase | 2-Oxoglutarate + L-phenylalanine ⇌ L-glutamate + keto-phenylpyruvate | cytosol | 2.6.1.1, 2.6.1.42, 2.6.1.5, 2.6.1.57, 2.6.1.58, 2.6.1.9 | 1005495.3.1173_16_21.peg or 1005495.3.1173_16_21.peg or 1005495.3.2738_20.peg or 1005495.3.4992_16.peg | -
2-hydroxy-6-ketonona-2,4-dienedioic acid hydrolase | Water + 2-Hydroxy-6-oxonona-2,4-diene-1,9-dioate → proton + 2-Oxopent-4-enoate + Succinate | cytosol | 3.7.1.- | ECPA14_RS03075 | -
2-oxopent-4-enoate hydratase | Water + 2-Oxopent-4-enoate → 4-Hydroxy-2-oxopentanoate | cytosol | 4.2.1.80 | ECPA14_RS03080 | -
4-hydroxy-2-oxopentanoate aldolase | 4-Hydroxy-2-oxopentanoate → Acetaldehyde + Pyruvate | cytosol | 4.1.3.39 | ECPA14_RS03090 | -
2-hydroxy-6-ketononotrienedioate hydrolase | Water + 2-hydroxy-6-ketononatrienedioate → Fumarate + proton + 2-Oxopent-4-enoate | cytosol | 3.7.1.14 | ECPA14_RS03075 | -
Melilotate 3-monooxygenase | proton + Melilotate + Nicotinamide adenine dinucleotide - reduced + O2 → 3-(2,3-Dihydroxyphenyl)propanoate + Water + Nicotinamide adenine dinucleotide | cytosol | 1.14.13.4 | ECPA14_RS03065 | -
Phenylacetate Coenzyme A Ligase | ATP + Coenzyme A + phenylacetate → AMP + phenylacetyl-CoA(4-) + Diphosphate | cytosol | 6.2.1.30 | - | -
predicted multicomponent oxygenase/reductase subunit for phenylacetic acid degradation | Water + O2 + phenylacetyl-CoA(4-) → cis-dihydrodiol derivative of phenylacetyl-CoA | cytosol | 1.14.13.149 | - | -
Beta-ketoadipyl-CoA thiolase | Coenzyme A + cis-dihydrodiol derivative of phenylacetyl-CoA + Water → Acetyl-CoA + 3-hydroxyadipyl-CoA | cytosol | 2.3.1.16 | - | -
Phenylpropanoate Dioxygenase | proton + Nicotinamide adenine dinucleotide - reduced + O2 + Phenylpropanoate → cis-3-(3-carboxyethyl)-3,5-cyclohexadiene-1,2-diol + Nicotinamide adenine dinucleotide | cytosol | 1.14.12.19 | ECPA14_RS19100 or ECPA14_RS19105 or (ECPA14_RS19120 and ECPA14_RS19110) | -
2,3-dihydroxyphenylpropionate dehydrogenase | cis-3-(3-carboxyethyl)-3,5-cyclohexadiene-1,2-diol + Nicotinamide adenine dinucleotide → 3-(2,3-Dihydroxyphenyl)propanoate + proton + Nicotinamide adenine dinucleotide - reduced | cytosol | 1.3.1.87 | ECPA14_RS19115 | -